EMBL GEMs Lactobacillus intestinalis DSM 6629: Cysteine Metabolism
Organism: Lactobacillus intestinalis DSM 6629
5 reactions and 6 genes.
The model file names no subsystems; reactions are grouped by the subsystem or pathway that their identifiers have in BiGG, VMH, KEGG or MetaCyc, so a group may be only a fragment of its pathway.

1. Alanyl aminopeptidase (cys-gly), EC 3.4.13.18
   Cys-Gly + H2O → L-Cysteine + Glycine  (cytosol)
   Genes: KBW87_RS07480 or KBW87_RS09235

2. Cysteine desulfurase
   L-Cysteine → L-Alanine + Sulfur  (cytosol)
   Genes: KBW87_RS05015

3. Sulfate adenyltransferase, EC 2.7.7.4
   ATP + GTP + H2O + Sulfate → Adenosine 5'-phosphosulfate + GDP + Phosphate + Diphosphate  (cytosol)
   Genes: tuf

4. Serine O-acetyltransferase, EC 2.3.1.30
   Acetyl-CoA + L-Serine ⇌ O-Acetyl-L-serine + CoA  (cytosol)
   Genes: KBW87_RS00745

5. Sulfite reductase  NADPH2, EC 1.8.1.2
   5 H+ + 3 NADPH + Sulfite → 3 H2O + Hydrogen sulfide + 3 NADP+  (cytosol)
   Genes: KBW87_RS02570

Genes: KBW87_RS07480, KBW87_RS09235, KBW87_RS05015, tuf, KBW87_RS00745, KBW87_RS02570